Glycolysis/gluconeogenesis in Escherichia coli P0304777 12
Subsystem of AGORA2 Escherichia coli P0304777 12, a genome-scale metabolic model of Escherichia coli P0304777 12, version 2.01. It holds 32 reactions and 41 genes.

- H2O + Salicin 6-phosphate -> 2-(Hydroxymethyl)phenol + D-Glucose 6-phosphate in the cytosol. 6-phospho-beta-glucosidase (EC 3.2.1.86), encoded by ECP030477712_RS20085 or ECP030477712_RS15630 or ECP030477712_RS08075.
- D-Glucose 6-phosphate <-> beta-D-glucose 6-phosphate in the cytosol. alpha-D-Glucose 6-phosphate ketol-isomerase (EC 5.3.1.9), encoded by ECP030477712_RS21750.
- beta-D-glucose 6-phosphate <-> D-Fructose 6-phosphate in the cytosol. beta-D-Glucose 6-phosphate ketol-isomerase (EC 5.3.1.9), encoded by ECP030477712_RS21750.
- ATP + D-Fructose 6-phosphate -> ADP + D-Fructose 1,6-bisphosphate + H+ in the cytosol. Phosphofructokinase (EC 2.7.1.11), encoded by 1116173.3.1793_23.peg or 1116173.3.4186_22.peg.
- D-Fructose 1,6-bisphosphate <-> Dihydroxyacetone phosphate + Glyceraldehyde 3-phosphate in the cytosol. Fructose-Bisphosphate Aldolase (EC 4.1.2.13), encoded by 1116173.3.2196_4.peg or 1116173.3.3125_5.peg.
- Dihydroxyacetone phosphate <-> Glyceraldehyde 3-phosphate in the cytosol. Triose-Phosphate Isomerase (EC 5.3.1.1), encoded by 1116173.3.4190_45.peg.
- Glyceraldehyde 3-phosphate + NAD+ + phosphate <-> 3-Phospho-D-glyceroyl phosphate + H+ + NADH in the cytosol. Glyceraldehyde-3-Phosphate Dehydrogenase (EC 1.2.1.12, 1.2.1.59), encoded by 1116173.3.1499_11.peg.
- 3-Phospho-D-glyceroyl phosphate + H2O -> 3-Phospho-D-glycerate + H+ + phosphate in the cytosol. Acylphosphatase (EC 3.6.1.7), encoded by ECP030477712_RS05050.
- 3-Phospho-D-glycerate + ATP <-> 3-Phospho-D-glyceroyl phosphate + ADP in the cytosol. Phosphoglycerate Kinase (EC 2.7.2.3), encoded by 1116173.3.3126_30.peg.
- D-Glycerate 2-phosphate <-> 3-Phospho-D-glycerate in the cytosol. Phosphoglycerate Mutase (EC 5.4.2.1, 5.4.2.11, 5.4.2.12), encoded by 1116173.3.3828_34.peg or 1116173.3.4790_33.peg or 1116173.3.732_33.peg.
- D-Fructose 1,6-bisphosphate + H2O -> D-Fructose 6-phosphate + phosphate in the cytosol. Fructose-Bisphosphatase (EC 3.1.3.11), encoded by 1116173.3.3135_10.peg or 1116173.3.4196_10.peg or 1116173.3.4531_8.peg.
- D-Glucose 6-phosphate <-> D-Fructose 6-phosphate in the cytosol. Glucose-6-Phosphate Isomerase (EC 5.3.1.9), encoded by 1116173.3.4307_27.peg.
- D-Glucose 1-phosphate <-> D-Glucose 6-phosphate in the cytosol. Phosphoglucomutase (EC 5.4.2.2, 5.4.2.5, 5.4.2.8), encoded by ECP030477712_RS03270.
- H2O + Salicin 6-phosphate -> 2-(Hydroxymethyl)phenol + beta-D-glucose 6-phosphate in the cytosol. Salicin 6 phosphate glucohydrolase (EC 3.2.1.86), encoded by ECP030477712_RS14525 or (ECP030477712_RS20085 or ECP030477712_RS15630 or ECP030477712_RS08075).
- Arbutin 6-phosphate + H2O -> D-Glucose 6-phosphate + Hydroquinone in the cytosol. Arbutin 6-phosphate glucohydrolase (EC 3.2.1.86), encoded by ECP030477712_RS20085 or ECP030477712_RS15630 or ECP030477712_RS08075.
- Arbutin 6-phosphate + H2O -> beta-D-glucose 6-phosphate + Hydroquinone in the cytosol. Arbutin 6-phosphate glucohydrolase (EC 3.2.1.86), encoded by ECP030477712_RS14525 or (ECP030477712_RS08075 or ECP030477712_RS15630 or ECP030477712_RS20085).
- Acetate + ATP + CoA -> Acetyl-CoA + AMP + Diphosphate in the cytosol. Acetyl Coenzyme A Synthetase (EC 6.2.1.1), encoded by ECP030477712_RS21990.
- S-Acetyldihydrolipoamide + CoA <-> Acetyl-CoA + dihydrolipoamide in the cytosol. pyruvate dehydrogenase (dihydrolipoamide) reversible (EC 2.3.1.12), encoded by ECP030477712_RS00585.
- dihydrolipoamide + NAD+ -> H+ + lipoamide + NADH in the cytosol. pyruvate dehydrogenase (dihydrolipoamide dehydrogenase) (EC 1.8.1.4), encoded by ECP030477712_RS00590 or ECP030477712_RS00590 or ECP030477712_RS01450.
- Ethanol + NAD+ <-> Acetaldehyde + H+ + NADH in the cytosol. alcohol dehydrogenase (ethanol) (EC 1.1.1.1, 1.1.1.71), encoded by ECP030477712_RS19140 or ECP030477712_RS06355 or ECP030477712_RS23045 or ECP030477712_RS07785 or ECP030477712_RS01555.
- 6-Phospho-beta-D-glucosyl-(1,4)-D-glucose + H2O -> D-Glucose 6-phosphate + D-glucose in the cytosol. 6-phospho-beta-glucosidase (EC 3.2.1.86), encoded by ECP030477712_RS20085 or ECP030477712_RS15630 or ECP030477712_RS08075.
- beta D-glucose <-> D-glucose in the cytosol. aldose 1-epimerase (glucose), reversible (EC 5.1.3.3), encoded by ECP030477712_RS03610.
- ATP + D-glucose -> ADP + D-Glucose 6-phosphate + H+ in the cytosol. Hexokinase (D-Glucose:ATP) (EC 2.7.1.1, 2.7.1.2), encoded by ECP030477712_RS12515.
- D-Glycerate 2-phosphate <-> H2O + Phosphoenolpyruvate in the cytosol. Enolase (EC 4.2.1.11), encoded by 1116173.3.2956_3.peg.
- ADP + H+ + Phosphoenolpyruvate -> ATP + Pyruvate in the cytosol. Pyruvate Kinase (EC 2.7.1.40), encoded by 1116173.3.1744_36.peg or 1116173.3.1932_36.peg.
- L-lactate + NAD+ <-> H+ + NADH + Pyruvate in the cytosol. L-Lactate Dehydrogenase (EC 1.1.1.27), encoded by ECP030477712_RS19250.
- ATP + H2O + Pyruvate -> AMP + 2 H+ + Phosphoenolpyruvate + phosphate in the cytosol. phosphoenolpyruvate synthase (EC 2.7.9.2), encoded by ECP030477712_RS08930.
- ATP + D-Fructose 1-phosphate -> ADP + D-Fructose 1,6-bisphosphate + H+ in the cytosol. fructose-1-phosphate kinase (EC 2.7.1.56), encoded by unknown gene and ECP030477712_RS11470.
- D-Glucose 1-phosphate + H2O -> D-glucose + phosphate in the cytosol. Glucose-1-phosphatase, irreversible, encoded by ECP030477712_RS05225.
- ATP + D-Glucose 1-phosphate + H+ -> ADP alpha-D-glucoside(2-) + Diphosphate in the cytosol. glucose-1-phosphate adenylyltransferase (EC 2.7.7.27), encoded by ECP030477712_RS18210 and unknown gene.
- ATP + beta D-glucose -> ADP + beta-D-glucose 6-phosphate + H+ in the cytosol. ATPD-glucose 6-phosphotransferase (EC 2.7.1.1), encoded by ECP030477712_RS12515.
- ATP + D-Tagatose 6-phosphate -> ADP + H+ + D-Tagatose 1,6-biphosphate in the cytosol. Phosphofructokinase (EC 2.7.1.11), encoded by (ECP030477712_RS11470 and unknown gene) or ECP030477712_RS21090.